Pyrimidine synthesis in Streptococcus gallolyticus subsp. gallolyticus ATCC 43143
Subsystem of AGORA 1.03 Streptococcus gallolyticus subsp. gallolyticus ATCC 43143, a genome-scale metabolic model of Streptococcus gallolyticus subsp. gallolyticus ATCC 43143. It holds 23 reactions and 17 genes.

reaction | equation | compartment | EC | gene rule | PMID
Carbamoyl-Phosphate Synthase (Glutamine-Hydrolysing) | 2 ATP + L-glutamine + H2O + Bicarbonate => 2 ADP + Carbamoyl phosphate + L-glutamate(1-) + 2 H+ + phosphate | cytosol | 6.3.5.5 | 981539.3.peg.1329 or 981539.3.peg.1330 | -
aspartate carbamoyltransferase | L-aspartate(1-) + Carbamoyl phosphate => N-Carbamoyl-L-aspartate + H+ + phosphate | cytosol | 2.1.3.2 | 981539.3.peg.1331 | -
Dihydroorotase | (S)-dihydroorotate + H2O <=> N-Carbamoyl-L-aspartate + H+ | cytosol | 3.5.2.3 | 981539.3.peg.963 | -
CTP Synthase (Glutamine) | ATP + L-glutamine + H2O + UTP => ADP + CTP + L-glutamate(1-) + 2 H+ + phosphate | cytosol | 6.3.4.2 | 981539.3.peg.322 | -
dihydoorotic acid dehydrogenase (quinone8) | (S)-dihydroorotate + Ubiquinone-8 => Orotate + Ubiquinol-8 | cytosol | - | 981539.3.peg.612 or 981539.3.peg.955 or 981539.3.peg.956 | -
Orotidine-5-phosphate pyrophosphate phosphoribosyltransferase | Orotate + 5-Phospho-alpha-D-ribose 1-diphosphate => Orotidine 5-phosphate + Diphosphate | cytosol | - | 981539.3.peg.959 | -
Orotidine-5-Phosphate Decarboxylase | H+ + Orotidine 5-phosphate => CO2 + UMP | cytosol | 4.1.1.23 | 981539.3.peg.957 | -
dihydroorotic acid (menaquinone-8) | (S)-dihydroorotate + Menaquinone 8 => Menaquinol 8 + Orotate | cytosol | - | 981539.3.peg.612 or 981539.3.peg.955 or 981539.3.peg.956 | -
Uridine Kinase (ATP:Uridine) | ATP + Uridine => ADP + H+ + UMP | cytosol | 2.7.1.213, 2.7.1.48 | g.3836.peg.2207 | -
cytidine kinase (dCTP:Cytidine) | Cytidine + dCTP => CMP + dCDP + H+ | cytosol | - | g.3836.peg.2207 | -
cytidine kinase (dUTP:Cytidine) | Cytidine + dUTP => CMP + dUDP + H+ | cytosol | - | g.3836.peg.2207 | -
cytidine kinase (dATP:Cytidine) | Cytidine + dATP => CMP + dADP + H+ | cytosol | - | g.3836.peg.2207 | -
cytidine kinase (dGTP:Cytidine) | Cytidine + dGTP => CMP + dGDP + H+ | cytosol | - | g.3836.peg.2207 | -
cytidine kinase (dTTP:Cytidine) | Cytidine + dTTP => CMP + dTDP + H+ | cytosol | - | g.3836.peg.2207 | -
uridine kinase (GTP:Uridine) | GTP + Uridine => GDP + H+ + UMP | cytosol | 2.7.1.48 | g.3836.peg.2207 | -
Urik3 | ITP(3-) + Uridine => H+ + IDP(3-) + UMP | cytosol | 2.7.1.48 | g.3836.peg.2207 | -
uridine kinase (UTP:Uridine) | Uridine + UTP => H+ + UDP + UMP | cytosol | - | g.3836.peg.2207 | -
uridine kinase (dCTP:Uridine) | dCTP + Uridine => dCDP + H+ + UMP | cytosol | - | g.3836.peg.2207 | -
uridine kinase (dUTP:Uridine) | dUTP + Uridine => dUDP + H+ + UMP | cytosol | - | g.3836.peg.2207 | -
uridine kinase (dATP:Uridine) | dATP + Uridine => dADP + H+ + UMP | cytosol | - | g.3836.peg.2207 | -
uridine kinase (dGTP:Uridine) | dGTP + Uridine => dGDP + H+ + UMP | cytosol | - | g.3836.peg.2207 | -
uridine kinase (dTTP:Uridine) | dTTP + Uridine => dTDP + H+ + UMP | cytosol | - | g.3836.peg.2207 | -
yUMP synthetase | alpha-D-Ribose 5-phosphate + uracil <=> H2O + Pseudouridine 5-phosphate | cytosol | - | (g.3836.peg.1545 and g.3836.peg.313) or ((g.3836.peg.768 or g.3836.peg.1711) and g.3836.peg.517 and unknown genes and g.3836.peg.158) | -

Genes: 981539.3.peg.1331, 981539.3.peg.1329, 981539.3.peg.1330, 981539.3.peg.322, 981539.3.peg.612, 981539.3.peg.955, 981539.3.peg.956, 981539.3.peg.963, 981539.3.peg.957, 981539.3.peg.959, g.3836.peg.2207, g.3836.peg.1545, g.3836.peg.313, g.3836.peg.768, g.3836.peg.1711, g.3836.peg.517, g.3836.peg.158